Histidine metabolism in Coprococcus eutactus ATCC 27759
Subsystem of AGORA 1.03 Coprococcus eutactus ATCC 27759, a genome-scale metabolic model of Coprococcus eutactus ATCC 27759. It holds 11 reactions and 10 genes.

reaction | equation | compartment | EC | gene rule | PMID
ATP phosphoribosyltransferase | ATP + 5-Phospho-alpha-D-ribose 1-diphosphate -> Diphosphate + 1-(5-Phosphoribosyl)-ATP | cytosol | 2.4.2.17 | 411474.6.peg.1162 and 411474.6.peg.1163 | -
phosphoribosyl-ATP pyrophosphatase | H2O + 1-(5-Phosphoribosyl)-ATP -> H+ + Diphosphate + 1-(5-Phosphoribosyl)-AMP | cytosol | 3.6.1.31 | 411474.6.peg.1159 | -
phosphoribosyl-AMP cyclohydrolase | H2O + 1-(5-Phosphoribosyl)-AMP -> 1-(5-Phosphoribosyl)-5-[(5-phosphoribosylamino)methylideneamino]imidazole-4-carboxamide | cytosol | 3.5.4.19 | 411474.6.peg.1159 | -
1-(5-phosphoribosyl)-5-[(5-phosphoribosylamino)methylideneamino)imidazole-4-carboxamide isomerase | 1-(5-Phosphoribosyl)-5-[(5-phosphoribosylamino)methylideneamino]imidazole-4-carboxamide <-> 5-[(5-phospho-1-deoxyribulos-1-ylamino)methylideneamino]-1-(5-phosphoribosyl)imidazole-4-carboxamide | cytosol | 5.3.1.16 | 411474.6.peg.1823 | -
Imidazole-glycerol-3-phosphate synthase | L-glutamine + 5-[(5-phospho-1-deoxyribulos-1-ylamino)methylideneamino]-1-(5-phosphoribosyl)imidazole-4-carboxamide -> 5-Amino-1-(5-Phospho-D-ribosyl)imidazole-4-carboxamide + D-erythro-1-(Imidazol-4-yl)glycerol 3-phosphate + L-glutamate(1-) + H+ | cytosol | 2.4.2.-, 4.1.3.-, 4.3.2. | 411474.6.peg.1246 or 411474.6.peg.2436 | -
imidazoleglycerol-phosphate dehydratase | D-erythro-1-(Imidazol-4-yl)glycerol 3-phosphate -> H2O + 3-(Imidazol-4-yl)-2-oxopropyl phosphate | cytosol | 4.2.1.19 | 411474.6.peg.1160 | -
Histidinol-phosphate aminotransferase (EC 2.6.1.9) | 2-Oxoglutarate + L-Histidinol phosphate <-> L-glutamate(1-) + 3-(Imidazol-4-yl)-2-oxopropyl phosphate | cytosol | 2.6.1.9 | 411474.6.peg.2150 | -
histidinol-phosphatase | H2O + L-Histidinol phosphate -> L-Histidinol + phosphate | cytosol | 3.1.3.15 | 411474.6.peg.2026 | -
histidinol dehydrogenase | H2O + L-Histidinol + 2 NAD+ -> 3 H+ + L-histidine + 2 NADH | cytosol | 1.1.1.23 | 411474.6.peg.1161 | -
L-histidinol:NAD+ oxidoreductase | L-Histidinol + NAD+ <-> H+ + L-Histidinal + NADH | cytosol | - | 411474.6.peg.1161 | -
L-histidinal:NAD+ oxidoreductase | H2O + L-Histidinal + NAD+ -> 2 H+ + L-histidine + NADH | cytosol | - | 411474.6.peg.1161 | -